1177117.3 (emmamglass/ProbioticsAndWomensHealth): Glucosinolate biosynthesis
Organism: Vreelandella stevensii S18214
6 reactions and 2 genes.
The model file names no subsystems; reactions are grouped by the subsystem or pathway that their identifiers have in BiGG, VMH, KEGG or MetaCyc, so a group may be only a fragment of its pathway.
Gene identifiers with a prefix, such as hhh:CLM76_08875, appear to be sequence matches in KEGG and can belong to other species.

1. 2-(2'-methylthio)ethylmalate hydroxymutase (rxn13975_c), EC 5.4.4.-
   2-(2'-Methylthio)ethylmalate <=> 3-(2'-Methylthio)ethylmalate  (cytosol)
   Genes: hhh:CLM76_08875 or hhh:CLM76_14170

2. 2-(3'-methylthio)heptylmalate hydroxymutase (rxn14156_c), EC 5.4.4.-
   2-(7'-Methylthio)heptylmalate <=> 3-(7'-Methylthio)heptylmalate  (cytosol)
   Genes: hhh:CLM76_08875 or hhh:CLM76_14170

3. 2-(3'-methylthio)butylmalate hydroxymutase (rxn14059_c), EC 5.4.4.-
   2-(4'-Methylthio)butylmalate <=> 3-(4'-Methylthio)butylmalate  (cytosol)
   Genes: hhh:CLM76_08875 or hhh:CLM76_14170

4. 2-(3'-methylthio)pentylmalate hydroxymutase (rxn14278_c), EC 5.4.4.-
   2-(5'-Methylthio)pentylmalate <=> 3-(5'-Methylthio)pentylmalate  (cytosol)
   Genes: hhh:CLM76_08875 or hhh:CLM76_14170

5. 2-(3'-methylthio)hexylmalate hydroxymutase (rxn13995_c), EC 5.4.4.-
   2-(6'-Methylthio)hexylmalate <=> 3-(6'-Methylthio)hexylmalate  (cytosol)
   Genes: hhh:CLM76_08875 or hhh:CLM76_14170

6. 2-(3'-methylthio)propylmalate hydroxymutase (rxn14248_c), EC 5.4.4.-
   2-(3'-Methylthio)propylmalate <=> 3-(3'-Methylthio)propylmalate  (cytosol)
   Genes: hhh:CLM76_08875 or hhh:CLM76_14170